# Phospholipid Biosynthesis CL(14:0/16:0/14:0/19:0cycw7) (SMP0603411)

Organism: Escherichia coli O103:H2 str. 12009
Category: Metabolite Pathway / Metabolic

## Description
Phospholipids are membrane components in E. coli. The major phospholipids of E. coli are phosphatidylethanolamine, phosphatidylglycerol, and cardiolipin. All phospholipids contain sn-glycerol-3-phosphate esterified with fatty acids at the sn-1 and sn-2 positions. The reaction starts from a glycerone phosphate (dihydroxyacetone phosphate) produced in glycolysis. The glycerone phosphate is transformed into an sn-glycerol 3-phosphate (glycerol 3 phosphate) by NADPH-driven glycerol-3-phosphate dehydrogenase. sn-Glycerol 3-phosphate is transformed to a 1-acyl-sn-glycerol 3-phosphate (lysophosphatidic acid). This can be achieved by an sn-glycerol-3-phosphate acyltransferase that interacts either with a long-chain acyl-CoA or with an acyl-[acp]. The 1-acyl-sn-glycerol 3-phosphate is transformed into a 1,2-diacyl-sn-glycerol 3-phosphate (phosphatidic acid) through a 1-acylglycerol-3-phosphate O-acyltransferase. This compound is then converted into a CPD-diacylglycerol through a CTP phosphatidate cytididyltransferase. CPD-diacylglycerol can be transformed either into an L-1-phosphatidylserine or an L-1-phosphatidylglycerol-phosphate through a phosphatidylserine synthase or a phosphatidylglycerophosphate synthase, respectively. The L-1-phosphatidylserine transforms into L-1-phosphatidylethanolamine through a phosphatidylserine decarboxylase. On the other hand, L-1-phosphatidylglycerol-phosphate gets transformed into an L-1-phosphatidyl-glycerol through a phosphatidylglycerophosphatase. These 2 products combine to produce a cardiolipin and an ethanolamine. The L-1 phosphatidyl-glycerol can also interact with cardiolipin synthase resulting in a glycerol and a cardiolipin.

## Reactions among these elements
1. acyl-[acp]  + Glycerol 3-phosphate => a holo-[acyl-carrier protein] + LysoPA(14:0/0:0); catalysed by glycerol-3-phosphate acyltransferase
2. PG(14:0/19:0cycw7) + PE(14:0/16:0) => Ethanolamine + CL(14:0/16:0/14:0/19:0cycw7); catalysed by cardiolipin synthase c
3. PG(14:0/19:0cycw7) + PG(14:0/16:0) => Glycerol + CL(14:0/16:0/14:0/19:0cycw7); catalysed by cardiolipin synthase
4. PA(14:0/16:0) + Hydrogen Ion + Cytidine triphosphate => Pyrophosphate + CDP-DG(14:0/16:0); catalysed by Phosphatidate cytidylyltransferase
5. Tetradecanoyl-CoA  + Glycerol 3-phosphate => Coenzyme A + LysoPA(14:0/0:0); catalysed by Glycerol-3-phosphate acyltransferase, glycerol-3-phosphate acyltransferase

## Proteins
Glycerol-3-phosphate dehydrogenase [NAD(P)+]; Glycerol-3-phosphate acyltransferase; 1-acyl-sn-glycerol-3-phosphate acyltransferase; Phosphatidate cytidylyltransferase; CDP-diacylglycerol--serine O-phosphatidyltransferase; Phosphatidylserine decarboxylase proenzyme; CDP-diacylglycerol--glycerol-3-phosphate 3-phosphatidyltransferase; Phosphatidylglycerophosphatase B; Phosphatidylglycerophosphatase A; Cardiolipin synthase C; Cardiolipin synthase; Pyruvate dehydrogenase

## Genes in the diagram
ybhO, plsB, plsC

## Metabolites
acyl-[acp] ; a holo-[acyl-carrier protein]; CDP-DG(14:0/16:0); CDP-DG(14:0/19:0cycw7); CL(14:0/16:0/14:0/19:0cycw7); Cytidine monophosphate; Cytidine triphosphate; Dihydroxyacetone phosphate; Ethanolamine; Glycerol; Glycerol 3-phosphate; L-Serine; LysoPA(14:0/0:0); NADP; NADPH; PA(14:0/16:0); PE(14:0/16:0); PG(14:0/16:0); PG(14:0/19:0cycw7); PGP(14:0/19:0cycw7); PS(14:0/16:0); Tetradecanoyl-CoA 

## References
PMID 8041620, PMID 9278503, PMID 16738553, PMID 10074094, PMID 6251087, PMID 6997313, PMID 1557036, PMID 2995358, PMID 2002065, PMID 9205837, PMID 3042771, PMID 7610040, PMID 3003065, PMID 8195097, PMID 9097040, PMID 2846511, PMID 8940025